Biosynthesis of antibiotics in Saccharomyces cerevisiae S288C (part 1 of 2)
Subsystem of ec3HP (hongzhonglu/Unified_Yeast_GEMs_Database), a genome-scale metabolic model of Saccharomyces cerevisiae S288C. It holds 348 reactions and 217 genes.
The model file names no subsystems; reactions are grouped by the subsystem or pathway that their identifiers have in BiGG, VMH, KEGG or MetaCyc, so a group may be only a fragment of its pathway.

1. 2-deoxy-D-arabino-heptulosonate 7-phosphate synthetase (arm)
   D-erythrose 4-phosphate + H2O + phosphoenolpyruvate → pmet_r_0020  (mitochondrion)
   Genes: ARO3 [YDR035W] or ARO4 [YBR249C]

2. 2-oxo-4-methyl-3-carboxypentanoate decarboxylation (No1)
   (2S)-2-isopropyl-3-oxosuccinate + H+ + 2.24739e-07 prot_P47176 → 4-methyl-2-oxopentanoate + CO2  (cytoplasm)
   Genes: BAT2 [YJR148W]

3. 4-methyl-2-oxopentanoate decarboxylase (No1)
   4-methyl-2-oxopentanoate + H+ + 3.26797e-05 prot_Q07471 → 3-methylbutanal + CO2  (cytoplasm)
   Genes: THI3 [YDL080C]

4. aldehyde dehydrogenase (isoamyl alcohol, NAD) (arm)
   3-methylbutanal + H+ + NADH → pmet_r_0179  (cytoplasm)
   Genes: ADH5 [YBR145W] or SFA1 [YDL168W] or ADH1 [YOL086C]

5. aldehyde dehydrogenase (isoamyl alcohol, NADP) (arm)
   3-methylbutanal + H+ + NADPH → pmet_r_0181  (cytoplasm)
   Genes: ADH7 [YCR105W] or ADH6 [YMR318C]

6. leucine transaminase (reversible) (No1)
   4-methyl-2-oxopentanoate + L-glutamate + 2.58398e-07 prot_P47176 → 2-oxoglutarate + L-leucine  (cytoplasm)
   Genes: BAT2 [YJR148W]

7. aspartate transaminase (No1)
   2-oxoglutarate + L-aspartate + 8.62664e-07 prot_P23542 → L-glutamate + oxaloacetate  (cytoplasm)
   Genes: AAT2 [YLR027C]

8. 2-aminoadipate transaminase (arm)
   2-oxoadipic acid + L-glutamate → pmet_r_0018  (cytoplasm)
   Genes: YER152C or ARO8 [YGL202W] or BNA3 [YJL060W]

9. glutamate 5-kinase (No1)
   ATP + L-glutamate + 2.41231e-05 prot_P32264 → ADP + L-gamma-glutamyl phosphate  (cytoplasm)
   Genes: PRO1 [YDR300C]

10. glutamate-5-semialdehyde dehydrogenase (No1)
   H+ + L-gamma-glutamyl phosphate + NADPH + 3.12707e-06 prot_P54885 → L-glutamic 5-semialdehyde + NADP(+) + phosphate  (cytoplasm)
   Genes: PRO2 [YOR323C]

11. aldehyde dehydrogenase (acetaldehyde, NADP) (No1)
   acetaldehyde + H2O + NADP(+) + 1.26263e-05 prot_P54115 → acetate + 2 H+ + NADPH  (cytoplasm)
   Genes: ALD6 [YPL061W]

12. acetyl-CoA synthetase (arm)
   acetate + ATP + CoA → pmet_r_0112  (cytoplasm)
   Genes: ACS1 [YAL054C] or ACS2 [YLR153C]

13. aldehyde dehydrogenase (indole-3-acetaldehyde, NADP) (No1)
   H2O + indol-3-ylacetaldehyde + NADP(+) + 1.26263e-05 prot_P54115 → 2 H+ + indole-3-acetate + NADPH  (cytoplasm)
   Genes: ALD6 [YPL061W]

14. C-3 sterol dehydrogenase (No1)
   NADP(+) + zymosterol intermediate 1c + 2.33035e-08 prot_P53199 → CO2 + H+ + NADPH + zymosterol intermediate 2  (cytoplasm)
   Genes: ERG26 [YGL001C]

15. C-3 sterol keto reductase (zymosterol) (No1)
   H+ + NADPH + zymosterol intermediate 2 + 0.000380518 prot_Q12452 → NADP(+) + zymosterol  (cytoplasm)
   Genes: ERG27 [YLR100W]

16. glucose 6-phosphate dehydrogenase (No1)
   D-glucose 6-phosphate + NADP(+) + 4.38966e-07 prot_P11412 → 6-O-phosphono-D-glucono-1,5-lactone + H+ + NADPH  (cytoplasm)
   Genes: ZWF1 [YNL241C]

17. 6-phosphogluconolactonase (arm)
   6-O-phosphono-D-glucono-1,5-lactone + H2O → pmet_r_0091  (cytoplasm)
   Genes: SOL4 [YGR248W] or SOL3 [YHR163W]

18. isocitrate dehydrogenase (NADP) (No1)
   isocitrate + NADP(+) + 4.76463e-06 prot_P41939 → 2-oxoglutarate + CO2 + NADPH  (cytoplasm)
   Genes: IDP2 [YLR174W]

19. glutamate synthase (NADH2) (No1)
   2-oxoglutarate + H+ + L-glutamine + NADH + 3.96825e-06 prot_Q12680 → 2 L-glutamate + NAD  (cytoplasm)
   Genes: GLT1 [YDL171C]

20. histidinol-phosphate transaminase (No1)
   3-(imidazol-4-yl)-2-oxopropyl dihydrogen phosphate + L-glutamate + 8.96057e-08 prot_P07172 → 2-oxoglutarate + L-histidinol phosphate  (cytoplasm)
   Genes: HIS5 [YIL116W]

21. isoleucine transaminase (No1)
   2-oxoglutarate + L-isoleucine + 2.58398e-07 prot_P47176 → (S)-3-methyl-2-oxopentanoate + L-glutamate  (cytoplasm)
   Genes: BAT2 [YJR148W]

22. 3-methyl-2-oxopentanoate decarboxylase (arm)
   (S)-3-methyl-2-oxopentanoate + H+ → pmet_r_0064  (cytoplasm)
   Genes: THI3 [YDL080C] or PDC6 [YGR087C] or PDC1 [YLR044C] or PDC5 [YLR134W]

23. isoleucine transaminase (reversible) (No1)
   (S)-3-methyl-2-oxopentanoate + L-glutamate + 2.58398e-07 prot_P47176 → 2-oxoglutarate + L-isoleucine  (cytoplasm)
   Genes: BAT2 [YJR148W]

24. L-erythro-4-hydroxyglutamate:2-oxoglutarate aminotransferase (No1)
   2-oxoglutarate + erythro-4-hydroxy-L-glutamic acid + 8.62664e-07 prot_P23542 → 4-hydroxy-2-oxoglutarate + L-glutamate  (cytoplasm)
   Genes: AAT2 [YLR027C]

25. phosphoserine transaminase (No1)
   3-phospho-hydroxypyruvate + L-glutamate + 0.000111557 prot_P33330 → 2-oxoglutarate + 3-phospho-serine  (cytoplasm)
   Genes: SER1 [YOR184W]

26. leucine transaminase (No1)
   2-oxoglutarate + L-leucine + 3.09329e-07 prot_P47176 → 4-methyl-2-oxopentanoate + L-glutamate  (cytoplasm)
   Genes: BAT2 [YJR148W]

27. saccharopine dehydrogenase (NADP, L-glutamate forming) (No1)
   H+ + L-allysine + L-glutamate + NADPH + 8.47478e-07 prot_P38999 → H2O + L-saccharopine + NADP(+)  (cytoplasm)
   Genes: LYS9 [YNR050C]

28. saccharopine dehydrogenase (NAD, L-lysine forming) (No1)
   H2O + L-saccharopine + NAD + 1.47754e-05 prot_P38998 → 2-oxoglutarate + H+ + L-lysine + NADH  (cytoplasm)
   Genes: LYS1 [YIR034C]

29. ornithine transaminase (No1)
   2-oxoglutarate + ornithine + 2.85339e-06 prot_P07991 → L-glutamate + L-glutamic 5-semialdehyde  (cytoplasm)
   Genes: CAR2 [YLR438W]

30. tyrosine transaminase (No1)
   3-(4-hydroxyphenyl)pyruvate + L-glutamate + 2.31481e-07 prot_P53090 → 2-oxoglutarate + L-tyrosine  (cytoplasm)
   Genes: ARO8 [YGL202W]

31. phenylalanine transaminase (No1)
   2-oxoglutarate + L-phenylalanine + 2.31481e-07 prot_P53090 → keto-phenylpyruvate + L-glutamate  (cytoplasm)
   Genes: ARO8 [YGL202W]

32. tryptophan transaminase (No1)
   keto-phenylpyruvate + L-tryptophan + 7.93651e-07 prot_P38840 → indole-3-pyruvate + L-phenylalanine  (cytoplasm)
   Genes: ARO9 [YHR137W]

33. indole-3-pyruvate decarboxylase (arm)
   H+ + indole-3-pyruvate → pmet_r_0567  (cytoplasm)
   Genes: PDC6 [YGR087C] or PDC1 [YLR044C] or PDC5 [YLR134W]

34. phenylalanine transaminase (No1)
   L-phenylalanine + pyruvate + 2.31481e-07 prot_P38840 → keto-phenylpyruvate + L-alanine  (cytoplasm)
   Genes: ARO9 [YHR137W]

35. phenylalanine transaminase (reversible) (No1)
   keto-phenylpyruvate + L-glutamate + 2.31481e-07 prot_P53090 → 2-oxoglutarate + L-phenylalanine  (cytoplasm)
   Genes: ARO8 [YGL202W]

36. tryptophan transaminase (No1)
   2-oxoglutarate + L-tryptophan + 7.93651e-07 prot_P53090 → indole-3-pyruvate + L-glutamate  (cytoplasm)
   Genes: ARO8 [YGL202W]

37. aspartate transaminase (reversible) (No1)
   L-glutamate + oxaloacetate + 4.83933e-07 prot_P23542 → 2-oxoglutarate + L-aspartate  (cytoplasm)
   Genes: AAT2 [YLR027C]

38. valine transaminase (No1)
   2-oxoglutarate + L-valine + 2.24739e-07 prot_P47176 → 3-methyl-2-oxobutanoate + L-glutamate  (cytoplasm)
   Genes: BAT2 [YJR148W]

39. 3-methyl-2-oxobutanoate decarboxylase (arm)
   3-methyl-2-oxobutanoate + H+ → pmet_r_0062  (cytoplasm)
   Genes: PDC6 [YGR087C] or PDC1 [YLR044C] or PDC5 [YLR134W]

40. valine transaminase (reversible) (No1)
   3-methyl-2-oxobutanoate + L-glutamate + 2.58398e-07 prot_P47176 → 2-oxoglutarate + L-valine  (cytoplasm)
   Genes: BAT2 [YJR148W]

41. 2-aminoadipate transaminase (reversible) (arm)
   2-oxoglutarate + L-2-aminoadipate → pmet_r_0018_REV  (cytoplasm)
   Genes: YER152C or ARO8 [YGL202W] or BNA3 [YJL060W]

42. isocitrate dehydrogenase (NADP) (reversible) (No1)
   2-oxoglutarate + CO2 + NADPH + 3.85802e-06 prot_P41939 → isocitrate + NADP(+)  (cytoplasm)
   Genes: IDP2 [YLR174W]

43. cis-aconitate(3-) to isocitrate (reversible) (No1)
   isocitrate + 1.93844e-06 prot_P19414 → cis-aconitate + H2O  (cytoplasm)
   Genes: ACO1 [YLR304C]

44. cis-aconitate(3-) to isocitrate (No1)
   cis-aconitate + H2O + 1.93844e-06 prot_P19414 → isocitrate  (cytoplasm)
   Genes: ACO1 [YLR304C]

45. citrate to cis-aconitate(3-), cytoplasmic (reversible) (No1)
   cis-aconitate + H2O + 1.93844e-06 prot_P19414 → citrate  (cytoplasm)
   Genes: ACO1 [YLR304C]

46. citrate to cis-aconitate(3-), cytoplasmic (No1)
   citrate + 1.93844e-06 prot_P19414 → cis-aconitate + H2O  (cytoplasm)
   Genes: ACO1 [YLR304C]

47. phosphogluconate dehydrogenase (arm)
   6-phospho-D-gluconate + NADP(+) → pmet_r_0889  (cytoplasm)
   Genes: GND2 [YGR256W] or GND1 [YHR183W]

48. prephenate dehydrogenase (NADP) (No1)
   NADP(+) + prephenate + 1.05619e-05 prot_P20049 → 3-(4-hydroxyphenyl)pyruvate + CO2 + NADPH  (cytoplasm)
   Genes: TYR1 [YBR166C]

49. tyrosine transaminase (No1)
   3-(4-hydroxyphenyl)pyruvate + L-alanine + 1.80375e-07 prot_P38840 → L-tyrosine + pyruvate  (cytoplasm)
   Genes: ARO9 [YHR137W]

50. tyrosine transaminase (reversible) (No1)
   2-oxoglutarate + L-tyrosine + 5.55556e-07 prot_P53090 → 3-(4-hydroxyphenyl)pyruvate + L-glutamate  (cytoplasm)
   Genes: ARO8 [YGL202W]

51. tyrosine transaminase (reversible) (No1)
   L-tyrosine + pyruvate + 5.55556e-07 prot_P38840 → 3-(4-hydroxyphenyl)pyruvate + L-alanine  (cytoplasm)
   Genes: ARO9 [YHR137W]

52. alanine glyoxylate aminotransferase (No1)
   glyoxylate + L-alanine + 2.12044e-06 prot_P43567 → L-glycine + pyruvate  (cytoplasm)
   Genes: AGX1 [YFL030W]

53. phosphoribosylglycinamidine synthetase (No1)
   5-phosphoribosylamine + ATP + L-glycine + 3.96825e-05 prot_P07244 → 5-phospho-ribosyl-glycineamide + ADP + H+ + phosphate  (cytoplasm)
   Genes: ADE57 [YGL234W]

54. glycinamide ribotide transformylase (No1)
   10-formyl-THF + 5-phospho-ribosyl-glycineamide + 3.7037e-05 prot_P04161 → 5'-phosphoribosyl-N-formylglycineamide + H+ + THF  (cytoplasm)
   Genes: ADE8 [YDR408C]

55. 5'-phosphoribosylformyl glycinamidine synthetase (No1)
   5'-phosphoribosyl-N-formylglycineamide + ATP + H2O + L-glutamine + 5.48158e-05 prot_P38972 → 5'-phosphoribosyl-N-formylglycineamidine + ADP + H+ + L-glutamate + phosphate  (cytoplasm)
   Genes: ADE6 [YGR061C]

56. phopshoribosylaminoimidazole synthetase (No1)
   5'-phosphoribosyl-N-formylglycineamidine + ATP + 3.96825e-05 prot_P07244 → 5'-phosphoribosyl-5-aminoimidazole + ADP + 2 H+ + phosphate  (cytoplasm)
   Genes: ADE57 [YGL234W]

57. glycine hydroxymethyltransferase (No1)
   L-serine + THF + 1.85185e-05 prot_P37291 → 5,10-methylenetetrahydrofolate + H2O + L-glycine  (cytoplasm)
   Genes: SHM2 [YLR058C]

58. glycine hydroxymethyltransferase (reversible) (No1)
   5,10-methylenetetrahydrofolate + H2O + L-glycine + 1.75809e-05 prot_P37291 → L-serine + THF  (cytoplasm)
   Genes: SHM2 [YLR058C]

59. cystathionine beta-synthase (No1)
   L-homocysteine + L-serine + 1.29199e-05 prot_P32582 → H2O + L-cystathionine  (cytoplasm)
   Genes: CYS4 [YGR155W]

60. cystathionine g-lyase (No1)
   H2O + L-cystathionine + 0.000153468 prot_P31373 → 2-oxobutanoate + ammonium + L-cysteine  (cytoplasm)
   Genes: CYS3 [YAL012W]

61. cystathionine gamma-synthase (No1)
   L-cysteine + O-acetyl-L-homoserine + 2.29568e-06 prot_P47164 → acetate + H+ + L-cystathionine  (cytoplasm)
   Genes: STR2 [YJR130C]

62. O-succinylhomoserine lyase (L-cysteine) (reversible) (arm)
   H+ + L-cystathionine + succinate → pmet_r_0815_REV  (cytoplasm)
   Genes: HSU1 [YLL058W] or YML082W or CYS3 [YAL012W]

63. O-succinylhomoserine lyase (L-cysteine) (arm)
   L-cysteine + O-succinyl-L-homoserine → pmet_r_0815  (cytoplasm)
   Genes: HSU1 [YLL058W] or YML082W or CYS3 [YAL012W]

64. L-serine deaminase (No1)
   L-serine + 6.94444e-05 prot_P25379 → ammonium + pyruvate  (cytoplasm)
   Genes: CHA1 [YCL064C]

65. pyruvate decarboxylase (arm)
   H+ + pyruvate → pmet_r_0959  (cytoplasm)
   Genes: PDC6 [YGR087C] or PDC1 [YLR044C] or PDC5 [YLR134W]

66. pyruvate decarboxylase (acetoin-forming) (arm)
   acetaldehyde + H+ + pyruvate → pmet_r_0960  (cytoplasm)
   Genes: PDC6 [YGR087C] or PDC1 [YLR044C] or PDC5 [YLR134W]

67. tryptophan synthase (indoleglycerol phosphate) (No1)
   1-C-(indol-3-yl)glycerol 3-phosphate + L-serine + 3.58076e-07 prot_P00931 → glyceraldehyde 3-phosphate + H2O + L-tryptophan  (cytoplasm)
   Genes: TRP5 [YGL026C]

68. glyceraldehyde-3-phosphate dehydrogenase (arm)
   glyceraldehyde 3-phosphate + NAD + phosphate → pmet_r_0486  (cytoplasm)
   Genes: TDH3 [YGR192C] or TDH1 [YJL052W] or TDH2 [YJR009C]

69. transaldolase (arm)
   glyceraldehyde 3-phosphate + sedoheptulose 7-phosphate → pmet_r_1048  (cytoplasm)
   Genes: NQM1 [YGR043C] or TAL1 [YLR354C]

70. fructose-bisphosphate aldolase (reversible) (No1)
   dihydroxyacetone phosphate + glyceraldehyde 3-phosphate + 8.54701e-06 prot_P14540 → D-fructose 1,6-bisphosphate  (cytoplasm)
   Genes: FBA1 [YKL060C]

71. fructose-bisphosphatase (No1)
   D-fructose 1,6-bisphosphate + H2O + 3.98533e-06 prot_P09201 → D-fructose 6-phosphate + phosphate  (cytoplasm)
   Genes: FBP1 [YLR377C]

72. glutamine-fructose-6-phosphate transaminase (arm)
   D-fructose 6-phosphate + L-glutamine → pmet_r_0477  (cytoplasm)
   Genes: YMR084W or GFA1 [YKL104C]

73. phosphofructokinase (arm)
   ATP + D-fructose 6-phosphate → pmet_r_0886  (cytoplasm)
   Genes: PFK2 [YMR205C] or (PFK1 [YGR240C] and PFK2 [YMR205C])

74. glucose-6-phosphate isomerase (reversible) (No1)
   D-fructose 6-phosphate + 4.05515e-07 prot_P12709 → D-glucose 6-phosphate  (cytoplasm)
   Genes: PGI1 [YBR196C]

75. glucose-6-phosphate isomerase (No1)
   D-glucose 6-phosphate + 4.05515e-07 prot_P12709 → D-fructose 6-phosphate  (cytoplasm)
   Genes: PGI1 [YBR196C]

76. mannose-6-phosphate isomerase (reversible) (No1)
   D-fructose 6-phosphate + 1.97006e-06 prot_P29952 → D-mannose 6-phosphate  (cytoplasm)
   Genes: PMI40 [YER003C]

77. mannose-6-phosphate isomerase (No1)
   D-mannose 6-phosphate + 1.38889e-05 prot_P29952 → D-fructose 6-phosphate  (cytoplasm)
   Genes: PMI40 [YER003C]

78. transaldolase (reversible) (arm)
   D-erythrose 4-phosphate + D-fructose 6-phosphate → pmet_r_1048_REV  (cytoplasm)
   Genes: NQM1 [YGR043C] or TAL1 [YLR354C]

79. transketolase 2 (reversible) (arm)
   D-fructose 6-phosphate + glyceraldehyde 3-phosphate → pmet_r_1050_REV  (cytoplasm)
   Genes: TKL2 [YBR117C] or TKL1 [YPR074C]

80. phosphomannomutase (reversible) (No1)
   D-mannose 6-phosphate + 0.0003367 prot_P07283 → D-mannose 1-phosphate  (cytoplasm)
   Genes: SEC53 [YFL045C]

81. phosphomannomutase (No1)
   D-mannose 1-phosphate + 6.31313e-05 prot_P07283 → D-mannose 6-phosphate  (cytoplasm)
   Genes: SEC53 [YFL045C]

82. myo-inositol-1-phosphate synthase (No1)
   D-glucose 6-phosphate + 0.000925926 prot_P11986 → 1D-myo-inositol 1-phosphate  (cytoplasm)
   Genes: INO1 [YJL153C]

83. phosphoglucomutase (arm)
   D-glucose 6-phosphate → pmet_r_0888  (cytoplasm)
   Genes: PGM2 [YMR105C] or PGM1 [YKL127W]

84. fructose-bisphosphate aldolase (No1)
   D-fructose 1,6-bisphosphate + 8.54701e-06 prot_P14540 → dihydroxyacetone phosphate + glyceraldehyde 3-phosphate  (cytoplasm)
   Genes: FBA1 [YKL060C]

85. triose-phosphate isomerase (No1)
   dihydroxyacetone phosphate + 3.20667e-08 prot_P00942 → glyceraldehyde 3-phosphate  (cytoplasm)
   Genes: TPI1 [YDR050C]

86. transketolase 1 (reversible) (arm)
   glyceraldehyde 3-phosphate + sedoheptulose 7-phosphate → pmet_r_1049_REV  (cytoplasm)
   Genes: TKL2 [YBR117C] or TKL1 [YPR074C]

87. triose-phosphate isomerase (reversible) (No1)
   glyceraldehyde 3-phosphate + 3.20667e-08 prot_P00942 → dihydroxyacetone phosphate  (cytoplasm)
   Genes: TPI1 [YDR050C]

88. D-fructose 1-phosphate D-glyceraldehyde-3-phosphate-lyase (reversible) (No1)
   D-glyceraldehyde + dihydroxyacetone phosphate → D-fructose 1-phosphate  (cytoplasm)
   Genes: FBA1 [YKL060C]

89. D-fructose 1-phosphate D-glyceraldehyde-3-phosphate-lyase (No1)
   D-fructose 1-phosphate → D-glyceraldehyde + dihydroxyacetone phosphate  (cytoplasm)
   Genes: FBA1 [YKL060C]

90. sedoheptulose 1,7-bisphosphate D-glyceraldehyde-3-phosphate-lyase (reversible) (No1)
   D-erythrose 4-phosphate + dihydroxyacetone phosphate → sedoheptulose 1,7-bisphosphate  (cytoplasm)
   Genes: FBA1 [YKL060C]

91. sedoheptulose 1,7-bisphosphate D-glyceraldehyde-3-phosphate-lyase (No1)
   sedoheptulose 1,7-bisphosphate → D-erythrose 4-phosphate + dihydroxyacetone phosphate  (cytoplasm)
   Genes: FBA1 [YKL060C]

92. 3-deoxy-D-arabino-heptulosonate 7-phosphate synthetase (arm)
   D-erythrose 4-phosphate + H2O + phosphoenolpyruvate → pmet_r_0042  (cytoplasm)
   Genes: ARO4 [YBR249C] or ARO3 [YDR035W]

93. transketolase 2 (arm)
   D-erythrose 4-phosphate + D-xylulose 5-phosphate → pmet_r_1050  (cytoplasm)
   Genes: TKL2 [YBR117C] or TKL1 [YPR074C]

94. sedoheptulose bisphosphatase (No1)
   sedoheptulose 1,7-bisphosphate + 6.61376e-05 prot_P36136 → phosphate + sedoheptulose 7-phosphate  (cytoplasm)
   Genes: SHB17 [YKR043C]

95. phosphofructokinase (s7p) (arm)
   ATP + sedoheptulose 7-phosphate → pmet_r_0887  (cytoplasm)
   Genes: PFK2 [YMR205C] or (PFK1 [YGR240C] and PFK2 [YMR205C])

96. phosphoribosylaminoimidazolecarboxamide formyltransferase (reversible) (arm)
   phosphoribosyl-formamido-carboxamide + THF → pmet_r_0912_REV  (cytoplasm)
   Genes: ADE16 [YLR028C] or ADE17 [YMR120C]

97. phenylalanine transaminase (reversible) (No1)
   keto-phenylpyruvate + L-alanine + 1.80375e-07 prot_P38840 → L-phenylalanine + pyruvate  (cytoplasm)
   Genes: ARO9 [YHR137W]

98. argininosuccinate synthase (No1)
   ATP + L-aspartate + L-citrulline + 1.61012e-05 prot_P22768 → (N(omega)-L-arginino)succinic acid + AMP + diphosphate + H+  (cytoplasm)
   Genes: ARG1 [YOL058W]

99. argininosuccinate lyase (No1)
   (N(omega)-L-arginino)succinic acid + 9.48047e-08 prot_P04076 → fumarate + L-arginine  (cytoplasm)
   Genes: ARG4 [YHR018C]

100. fumarase, cytoplasmic (No1)
   fumarate + H2O + 2.68384e-07 prot_P08417 → (S)-malate  (cytoplasm)
   Genes: FUM1 [YPL262W]

101. malate dehydrogenase, cytoplasmic (No1)
   (S)-malate + NAD + 1.54321e-05 prot_P22133 → H+ + NADH + oxaloacetate  (cytoplasm)
   Genes: MDH2 [YOL126C]

102. phosphoenolpyruvate carboxykinase (No1)
   ATP + oxaloacetate + 4.48029e-06 prot_P10963 → ADP + CO2 + phosphoenolpyruvate  (cytoplasm)
   Genes: PCK1 [YKR097W]

103. 3-phosphoshikimate 1-carboxyvinyltransferase (No1)
   3-phosphoshikimic acid + phosphoenolpyruvate + 8.2672e-06 prot_P08566 → 5-O-(1-carboxyvinyl)-3-phosphoshikimic acid + phosphate  (cytoplasm)
   Genes: ARO1 [YDR127W]

104. chorismate synthase (No1)
   5-O-(1-carboxyvinyl)-3-phosphoshikimic acid + 0.000319285 prot_P28777 → chorismate + phosphate  (cytoplasm)
   Genes: ARO2 [YGL148W]

105. anthranilate synthase (No1)
   chorismate + L-glutamine + 0.000478927 prot_P00899 + 0.000478927 prot_P00937 → anthranilate + H+ + L-glutamate + pyruvate  (cytoplasm)
   Genes: TRP2 [YER090W] and TRP3 [YKL211C]

106. anthranilate phosphoribosyltransferase (No1)
   anthranilate + PRPP + 9.57854e-05 prot_P07285 → diphosphate + N-(5-phospho-beta-D-ribosyl)anthranilate  (cytoplasm)
   Genes: TRP4 [YDR354W]

107. phosphoribosylanthranilate isomerase (No1)
   N-(5-phospho-beta-D-ribosyl)anthranilate + 4.02576e-06 prot_P00912 → 1-(2-carboxyphenylamino)-1-deoxy-D-ribulose 5-phosphate  (cytoplasm)
   Genes: TRP1 [YDR007W]

108. indole-3-glycerol-phosphate synthase (No1)
   1-(2-carboxyphenylamino)-1-deoxy-D-ribulose 5-phosphate + H+ + 2.5025e-05 prot_P00937 → 1-C-(indol-3-yl)glycerol 3-phosphate + CO2 + H2O  (cytoplasm)
   Genes: TRP3 [YKL211C]

109. chorismate mutase (No1)
   chorismate + 7.69468e-07 prot_P32178 → prephenate  (cytoplasm)
   Genes: ARO7 [YPR060C]

110. prephenate dehydratase (No1)
   H+ + prephenate + 1.43777e-07 prot_P32452 → CO2 + H2O + keto-phenylpyruvate  (cytoplasm)
   Genes: PHA2 [YNL316C]

111. pyruvate kinase (arm)
   ADP + H+ + phosphoenolpyruvate → pmet_r_0962  (cytoplasm)
   Genes: CDC19 [YAL038W] or PYK2 [YOR347C]

112. enolase (reversible) (arm)
   H2O + phosphoenolpyruvate → pmet_r_0366_REV  (cytoplasm)
   Genes: ERR2 [YPL281C] or ENO1 [YGR254W] or ENO2 [YHR174W] or ERR3 [YMR323W] or ERR1 [YOR393W]

113. malate dehydrogenase, cytoplasmic (reversible) (No1)
   H+ + NADH + oxaloacetate + 3.24128e-08 prot_P22133 → (S)-malate + NAD  (cytoplasm)
   Genes: MDH2 [YOL126C]

114. fumarase, cytoplasmic (reversible) (No1)
   (S)-malate + 2.68384e-07 prot_P08417 → fumarate + H2O  (cytoplasm)
   Genes: FUM1 [YPL262W]

115. adenylosuccinate lyase (reversible) (No1)
   AMP + fumarate + 9.57854e-05 prot_Q05911 → adenylo-succinate  (cytoplasm)
   Genes: ADE13 [YLR359W]

116. adenylosuccinate lyase (No1)
   adenylo-succinate + 3.7037e-05 prot_Q05911 → AMP + fumarate  (cytoplasm)
   Genes: ADE13 [YLR359W]

117. argininosuccinate lyase (reversible) (No1)
   fumarate + L-arginine + 9.48047e-08 prot_P04076 → (N(omega)-L-arginino)succinic acid  (cytoplasm)
   Genes: ARG4 [YHR018C]

118. argininosuccinate synthase (reversible) (No1)
   (N(omega)-L-arginino)succinic acid + AMP + diphosphate + H+ + 1.61012e-05 prot_P22768 → ATP + L-aspartate + L-citrulline  (cytoplasm)
   Genes: ARG1 [YOL058W]

119. aspartate kinase (No1)
   ATP + L-aspartate + 1.22369e-06 prot_P10869 → 4-phospho-L-aspartate + ADP  (cytoplasm)
   Genes: HOM3 [YER052C]

120. aspartate-semialdehyde dehydrogenase (No1)
   4-phospho-L-aspartate + H+ + NADPH + 1.46353e-06 prot_P13663 → L-aspartate 4-semialdehyde + NADP(+) + phosphate  (cytoplasm)
   Genes: HOM2 [YDR158W]

121. homoserine dehydrogenase (NADH) (No1)
   H+ + L-aspartate 4-semialdehyde + NADH + 1.23019e-05 prot_P31116 → L-homoserine + NAD  (cytoplasm)
   Genes: HOM6 [YJR139C]

122. homoserine O-trans-acetylase (No1)
   acetyl-CoA + L-homoserine + 2.89352e-05 prot_P08465 → CoA + O-acetyl-L-homoserine  (cytoplasm)
   Genes: MET2 [YNL277W]

123. O-acetylhomoserine (thiol)-lyase (No1)
   methanethiol + O-acetyl-L-homoserine + 1.15741e-06 prot_P06106 → acetate + H+ + L-methionine  (cytoplasm)
   Genes: MET17 [YLR303W]

124. O-acetylhomoserine (thiol)-lyase (No1)
   hydrogen sulfide + O-acetyl-L-homoserine + 2.31481e-05 prot_P06106 → acetate + H+ + L-homocysteine  (cytoplasm)
   Genes: MET17 [YLR303W]

125. homoserine dehydrogenase (NADP) (No1)
   H+ + L-aspartate 4-semialdehyde + NADPH + 1.23019e-05 prot_P31116 → L-homoserine + NADP(+)  (cytoplasm)
   Genes: HOM6 [YJR139C]

126. phosphoribosyl amino imidazolesuccinocarbozamide synthetase (No1)
   ATP + L-aspartate + phosphoribosyl-carboxy-aminoimidazole + 3.58793e-06 prot_P27616 → 5'-phosphoribosyl-4-(N-succinocarboxamide)-5-aminoimidazole + ADP + H+ + phosphate  (cytoplasm)
   Genes: ADE1 [YAR015W]

127. adenylosuccinate lyase (AICAR) (No1)
   5'-phosphoribosyl-4-(N-succinocarboxamide)-5-aminoimidazole + 3.7037e-05 prot_Q05911 → AICAR + fumarate  (cytoplasm)
   Genes: ADE13 [YLR359W]

128. phosphoribosylaminoimidazolecarboxamide formyltransferase (arm)
   10-formyl-THF + AICAR → pmet_r_0912  (cytoplasm)
   Genes: ADE16 [YLR028C] or ADE17 [YMR120C]

129. arginase (No1)
   H2O + L-arginine + 0.00102881 prot_P00812 → ornithine + urea  (cytoplasm)
   Genes: CAR1 [YPL111W]

130. ornithine carbamoyltransferase (No1)
   carbamoyl phosphate + ornithine + 3.38753e-06 prot_P05150 → H+ + L-citrulline + phosphate  (cytoplasm)
   Genes: ARG3 [YJL088W]

131. ornithine decarboxylase (No1)
   H+ + ornithine + 6.61376e-05 prot_P08432 → CO2 + putrescine  (cytoplasm)
   Genes: SPE1 [YKL184W]

132. phosphoserine phosphatase (L-serine) (No1)
   3-phospho-serine + H2O + 3.45495e-07 prot_P42941 → L-serine + phosphate  (cytoplasm)
   Genes: SER2 [YGR208W]

133. S-adenosyl-methionine delta-24-sterol-c-methyltransferase (No1)
   S-adenosyl-L-methionine + zymosterol + 0.0252525 prot_P25087 → fecosterol + H+ + S-adenosyl-L-homocysteine  (cytoplasm)
   Genes: ERG6 [YML008C]

134. C-8 sterol isomerase (No1)
   fecosterol + 1.66334e-08 prot_P32352 → episterol  (cytoplasm)
   Genes: ERG2 [YMR202W]

135. C-5 sterol desaturase (No1)
   episterol + H+ + NADPH + oxygen + 0.0185185 prot_P32353 → ergosta-5,7,24(28)-trien-3beta-ol + 2 H2O + NADP(+)  (cytoplasm)
   Genes: ERG3 [YLR056W]

136. C-22 sterol desaturase (NADP) (No1)
   ergosta-5,7,24(28)-trien-3beta-ol + H+ + NADPH + oxygen + 0.0185185 prot_P54781 → ergosta-5,7,22,24(28)-tetraen-3beta-ol + 2 H2O + NADP(+)  (cytoplasm)
   Genes: ERG5 [YMR015C]

137. 2-oxo-4-methyl-3-carboxypentanoate decarboxylation (No1)
   (2S)-2-isopropyl-3-oxosuccinate [mitochondrion] + H+ [mitochondrion] + 2.24739e-07 prot_P38891 [cytoplasm] → 4-methyl-2-oxopentanoate [mitochondrion] + CO2 [mitochondrion]
   Genes: BAT1 [YHR208W]

138. leucine transaminase (reversible) (No1)
   4-methyl-2-oxopentanoate [mitochondrion] + L-glutamate [mitochondrion] + 2.58398e-07 prot_P38891 [cytoplasm] → 2-oxoglutarate [mitochondrion] + L-leucine [mitochondrion]
   Genes: BAT1 [YHR208W]

139. isoleucine transaminase (No1)
   2-oxoglutarate [mitochondrion] + L-isoleucine [mitochondrion] + 2.58398e-07 prot_P38891 [cytoplasm] → (S)-3-methyl-2-oxopentanoate [mitochondrion] + L-glutamate [mitochondrion]
   Genes: BAT1 [YHR208W]

140. isoleucine transaminase (reversible) (No1)
   (S)-3-methyl-2-oxopentanoate [mitochondrion] + L-glutamate [mitochondrion] + 2.58398e-07 prot_P38891 [cytoplasm] → 2-oxoglutarate [mitochondrion] + L-isoleucine [mitochondrion]
   Genes: BAT1 [YHR208W]

141. L-erythro-4-hydroxyglutamate:2-oxoglutarate aminotransferase (No1)
   2-oxoglutarate [mitochondrion] + erythro-4-hydroxy-L-glutamic acid [mitochondrion] + 8.62664e-07 prot_Q01802 [cytoplasm] → 4-hydroxy-2-oxoglutarate [mitochondrion] + L-glutamate [mitochondrion]
   Genes: AAT1 [YKL106W]

142. acteylornithine transaminase (No1)
   2-acetamido-5-oxopentanoate [mitochondrion] + L-glutamate [mitochondrion] + 0.000179211 prot_P18544 [cytoplasm] → 2-oxoglutarate [mitochondrion] + N(2)-acetyl-L-ornithine [mitochondrion]
   Genes: ARG8 [YOL140W]

143. leucine transaminase (No1)
   2-oxoglutarate [mitochondrion] + L-leucine [mitochondrion] + 3.09329e-07 prot_P38891 [cytoplasm] → 4-methyl-2-oxopentanoate [mitochondrion] + L-glutamate [mitochondrion]
   Genes: BAT1 [YHR208W]

144. aspartate transaminase (No1)
   L-glutamate [mitochondrion] + oxaloacetate [mitochondrion] + 4.83933e-07 prot_Q01802 [cytoplasm] → 2-oxoglutarate [mitochondrion] + L-aspartate [mitochondrion]
   Genes: AAT1 [YKL106W]

145. oxoglutarate dehydrogenase (lipoamide) (No1)
   2-oxoglutarate [mitochondrion] + H+ [mitochondrion] + lipoamide [mitochondrion] + 9.99201e-06 prot_P09624 [cytoplasm] + 9.99201e-06 prot_P19262 [cytoplasm] + 9.99201e-06 prot_P20967 [cytoplasm] → CO2 [mitochondrion] + S(8)-succinyldihydrolipoamide [mitochondrion]
   Genes: KGD1 [YIL125W] and KGD2 [YDR148C] and LPD1 [YFL018C]

146. oxoglutarate dehydrogenase (dihydrolipoamide S-succinyltransferase) (No1)
   CoA [mitochondrion] + S(8)-succinyldihydrolipoamide [mitochondrion] + 9.99201e-06 prot_P09624 [cytoplasm] + 9.99201e-06 prot_P19262 [cytoplasm] + 9.99201e-06 prot_P20967 [cytoplasm] → dihydrolipoamide [mitochondrion] + succinyl-CoA [mitochondrion]
   Genes: KGD1 [YIL125W] and KGD2 [YDR148C] and LPD1 [YFL018C]

147. glycine-cleavage complex (lipoamide) (arm)
   dihydrolipoamide + NAD → pmet_r_0505  (mitochondrion)
   Genes: (GCV3 [YAL044C] and GCV1 [YDR019C] and LPD1 [YFL018C] and GCV2 [YMR189W]) or (KGD2 [YDR148C] and LPD1 [YFL018C] and KGD1 [YIL125W])

148. succinate-CoA ligase (ADP-forming) (No1)
   ADP [mitochondrion] + phosphate [mitochondrion] + succinyl-CoA [mitochondrion] + 1.38198e-06 prot_P53312 [cytoplasm] + 1.38198e-06 prot_P53598 [cytoplasm] → ATP [mitochondrion] + CoA [mitochondrion] + succinate [mitochondrion]
   Genes: LSC2 [YGR244C] and LSC1 [YOR142W]

149. succinate dehydrogenase (ubiquinone-6) (arm)
   succinate + ubiquinone-6 → pmet_r_1021  (mitochondrion)
   Genes: (SDH4 [YDR178W] and SDH9 [YJL045W] and SDH3 [YKL141W] and SDH2 [YLL041C]) or (SDH4 [YDR178W] and SDH3 [YKL141W] and SDH1 [YKL148C] and SDH2 [YLL041C]) or (SHH4 [YLR164W] and SDH9 [YJL045W] and SDH3 [YKL141W] and SDH2 [YLL041C])

150. valine transaminase, mitochondiral (No1)
   2-oxoglutarate [mitochondrion] + L-valine [mitochondrion] + 2.24739e-07 prot_P38891 [cytoplasm] → 3-methyl-2-oxobutanoate [mitochondrion] + L-glutamate [mitochondrion]
   Genes: BAT1 [YHR208W]

151. valine transaminase, mitochondiral (reversible) (No1)
   3-methyl-2-oxobutanoate [mitochondrion] + L-glutamate [mitochondrion] + 2.58398e-07 prot_P38891 [cytoplasm] → 2-oxoglutarate [mitochondrion] + L-valine [mitochondrion]
   Genes: BAT1 [YHR208W]

152. N-acteylglutamate synthase (arm)
   acetyl-CoA + L-glutamate → pmet_r_0761  (mitochondrion)
   Genes: ARG2 [YJL071W] or ARG7 [YMR062C]

153. ornithine transacetylase (No1)
   L-glutamate [mitochondrion] + N(2)-acetyl-L-ornithine [mitochondrion] + 1.58329e-05 prot_Q04728 [cytoplasm] → N-acetyl-L-glutamate [mitochondrion] + ornithine [mitochondrion]
   Genes: ARG7 [YMR062C]

154. acetylglutamate kinase (No1)
   ATP [mitochondrion] + N-acetyl-L-glutamate [mitochondrion] + 3.6075e-05 prot_Q01217 [cytoplasm] → ADP [mitochondrion] + N-acetyl-L-gamma-glutamyl phosphate [mitochondrion]
   Genes: ARG56 [YER069W]

155. N-acetyl-g-glutamyl-phosphate reductase (No1)
   H+ [mitochondrion] + N-acetyl-L-gamma-glutamyl phosphate [mitochondrion] + NADPH [mitochondrion] + 3.6075e-05 prot_Q01217 [cytoplasm] → 2-acetamido-5-oxopentanoate [mitochondrion] + NADP(+) [mitochondrion] + phosphate [mitochondrion]
   Genes: ARG56 [YER069W]

156. aldehyde dehydrogenase (acetylaldehyde, NADP) (arm)
   acetaldehyde + H2O + NADP(+) → pmet_r_0175  (mitochondrion)
   Genes: ALD5 [YER073W] or ALD4 [YOR374W]

157. aldehyde dehydrogenase (indole-3-acetaldehyde, NADP) (arm)
   H2O + indol-3-ylacetaldehyde + NADP(+) → pmet_r_0178  (mitochondrion)
   Genes: ALD5 [YER073W] or ALD4 [YOR374W]

158. isocitrate dehydrogenase (No1)
   isocitrate [mitochondrion] + NADP(+) [mitochondrion] + 9.92063e-06 prot_P21954 [cytoplasm] → 2-oxoglutarate [mitochondrion] + CO2 [mitochondrion] + NADPH [mitochondrion]
   Genes: IDP1 [YDL066W]

159. N-acteylglutamate synthase (reversible) (arm)
   CoA + H+ + N-acetyl-L-glutamate → pmet_r_0761_REV  (mitochondrion)
   Genes: ARG2 [YJL071W] or ARG7 [YMR062C]

160. 3',5'-bisphosphate nucleotidase (No1)
   adenosine 3',5'-bismonophosphate + H2O + 2.52525e-05 prot_P32179 → AMP + phosphate  (cytoplasm)
   Genes: MET22 [YOL064C]

161. 3-dehydroquinate synthase (No1)
   7-phospho-2-dehydro-3-deoxy-D-arabino-heptonic acid + 8.96057e-07 prot_P08566 → 3-dehydroquinate + phosphate  (cytoplasm)
   Genes: ARO1 [YDR127W]

162. 3-dehydroquinate dehydratase (No1)
   3-dehydroquinate + 8.96057e-07 prot_P08566 → 3-dehydroshikimate + H2O  (cytoplasm)
   Genes: ARO1 [YDR127W]

163. shikimate dehydrogenase (No1)
   3-dehydroshikimate + H+ + NADPH + 2.89805e-06 prot_P08566 → NADP(+) + shikimate  (cytoplasm)
   Genes: ARO1 [YDR127W]

164. shikimate kinase (No1)
   ATP + shikimate + 4.62963e-06 prot_P08566 → 3-phosphoshikimic acid + ADP + H+  (cytoplasm)
   Genes: ARO1 [YDR127W]

165. acetohydroxy acid isomeroreductase (No1)
   2-acetyllactic acid [mitochondrion] + H+ [mitochondrion] + NADPH [mitochondrion] + 1.51791e-05 prot_P06168 [cytoplasm] → (R)-2,3-dihydroxy-3-methylbutanoate [mitochondrion] + NADP(+) [mitochondrion]
   Genes: ILV5 [YLR355C]

166. dihydroxy-acid dehydratase (2,3-dihydroxy-3-methylbutanoate) (No1)
   (R)-2,3-dihydroxy-3-methylbutanoate [mitochondrion] + 1.11111e-05 prot_P39522 [cytoplasm] → 3-methyl-2-oxobutanoate [mitochondrion] + H2O [mitochondrion]
   Genes: ILV3 [YJR016C]

167. acetolactate synthase (arm)
   H+ + 2 pyruvate → pmet_r_0097  (mitochondrion)
   Genes: (ILV6 [YCL009C] and ILV2 [YMR108W]) or ILV2 [YMR108W]

168. acetyl-CoA C-acyltransferase (palmitoyl-CoA) (No1)
   3-oxooctadecanoyl-CoA [peroxisome] + CoA [peroxisome] + 1.87688e-05 prot_P27796 [cytoplasm] → acetyl-CoA [peroxisome] + palmitoyl-CoA [peroxisome]
   Genes: POT1 [YIL160C]

169. citrate synthase, peroxisomal (No1)
   acetyl-CoA [peroxisome] + H2O [peroxisome] + oxaloacetate [peroxisome] + 2.48016e-05 prot_P08679 [cytoplasm] → citrate [peroxisome] + CoA [peroxisome] + H+ [peroxisome]
   Genes: CIT2 [YCR005C]

170. acetyl-CoA C-acyltransferase (tetracosanoyl-CoA) (No1)
   3-oxohexacosanoyl-CoA [peroxisome] + CoA [peroxisome] + 1.87688e-05 prot_P27796 [cytoplasm] → acetyl-CoA [peroxisome] + tetracosanoyl-CoA [peroxisome]
   Genes: POT1 [YIL160C]

171. acetyl-CoA C-acyltransferase (myristoyl-CoA) (No1)
   3-oxopalmitoyl-CoA [peroxisome] + CoA [peroxisome] + 1.87688e-05 prot_P27796 [cytoplasm] → acetyl-CoA [peroxisome] + myristoyl-CoA [peroxisome]
   Genes: POT1 [YIL160C]

172. acetyl-CoA C-acyltransferase (lauroyl-CoA) (No1)
   3-oxotetradecanoyl-CoA [peroxisome] + CoA [peroxisome] + 1.87688e-05 prot_P27796 [cytoplasm] → acetyl-CoA [peroxisome] + lauroyl-CoA [peroxisome]
   Genes: POT1 [YIL160C]

173. acetyl-CoA C-acyltransferase (octanoyl-CoA) (No1)
   3-oxodecanoyl-CoA [peroxisome] + CoA [peroxisome] + 1.87688e-05 prot_P27796 [cytoplasm] → acetyl-CoA [peroxisome] + octanoyl-CoA [peroxisome]
   Genes: POT1 [YIL160C]

174. acetyl-CoA C-acyltransferase (decanoyl-CoA) (No1)
   3-oxolauroyl-CoA [peroxisome] + CoA [peroxisome] + 1.87688e-05 prot_P27796 [cytoplasm] → acetyl-CoA [peroxisome] + decanoyl-CoA [peroxisome]
   Genes: POT1 [YIL160C]

175. acetyl-CoA synthetase nuclear (No1)
   acetate [nucleus] + ATP [nucleus] + CoA [nucleus] + 4.45157e-06 prot_P52910 [cytoplasm] → acetyl-CoA [nucleus] + AMP [nucleus] + diphosphate [nucleus]
   Genes: ACS2 [YLR153C]

176. adenosine monophosphate deaminase (No1)
   AMP + H+ + H2O + 5.84921e-07 prot_P15274 → ammonium + IMP  (cytoplasm)
   Genes: AMD1 [YML035C]

177. inosine monophosphate cyclohydrolase (reversible) (arm)
   H2O + IMP → pmet_r_0570_REV  (cytoplasm)
   Genes: ADE16 [YLR028C] or ADE17 [YMR120C]

178. adenylate kinase (arm)
   AMP + ATP → pmet_r_0148  (cytoplasm)
   Genes: FAP7 [YDL166C] or ADK1 [YDR226W]

179. adenylate kinase (No1)
   AMP [mitochondrion] + ATP [mitochondrion] + 2.37417e-06 prot_P26364 [cytoplasm] → 2 ADP [mitochondrion]
   Genes: ADK2 [YER170W]

180. adenylate kinase (GTP) (No1)
   AMP [mitochondrion] + GTP [mitochondrion] + 2.37417e-06 prot_P26364 [cytoplasm] → ADP [mitochondrion] + GDP [mitochondrion]
   Genes: ADK2 [YER170W]

181. alcohol dehydrogenase (ethanol to acetaldehyde) (No1)
   ethanol + NAD + 1.9425e-06 prot_P00331 → acetaldehyde + H+ + NADH  (cytoplasm)
   Genes: ADH2 [YMR303C]

182. acetaldehyde condensation (arm)
   2 acetaldehyde → pmet_r_0095  (cytoplasm)
   Genes: PDC6 [YGR087C] or PDC1 [YLR044C] or PDC5 [YLR134W]

183. alcohol dehydrogenase, (acetaldehyde to ethanol) (arm)
   acetaldehyde + H+ + NADH → pmet_r_2115  (cytoplasm)
   Genes: ADH5 [YBR145W] or ADH1 [YOL086C]

184. mitochondrial alcohol dehydrogenase (arm)
   acetaldehyde + H+ + NADH → pmet_r_0165  (mitochondrion)
   Genes: ADH4 [YGL256W] or ADH3 [YMR083W]

185. aldehyde dehydrogenase (2-methylbutanol, NAD) (arm)
   2-methylbutanal + H+ + NADH → pmet_r_0166  (cytoplasm)
   Genes: ADH5 [YBR145W] or SFA1 [YDL168W] or ADH1 [YOL086C]